A KEGG organism pathway
Organism: Janthinobacterium sp. B9-8 (Prokaryotes > Bacteria > Betaproteobacteria > Janthinobacterium)
Genes are placed on KEGG's reference pathway by orthology. The organism may not use every step.

Genes:
* VN23_20390: hypothetical protein [K12373; EC 3.2.1.52]

The pathway described above: Other glycan degradation - Janthinobacterium sp. B9-8
KEGG pathway jab00511
Class: Metabolism > Glycan biosynthesis and metabolism
